KBase model GCF_001456315.1: Pentose phosphate pathway
Organism: Xylella fastidiosa
11 reactions and 10 genes.
The model file names no subsystems; reactions are grouped by the subsystem or pathway that their identifiers have in BiGG, VMH, KEGG or MetaCyc, so a group may be only a fragment of its pathway.

1. ATP:D-ribose 5-phosphotransferase (rxn00772_c0), EC 2.7.1.15
   ATP + D-Ribose <-> ADP + H+ + ribose-5-phosphate  (cytosol)
   Genes: XFHB_RS01595

2. D-ribose-5-phosphate aldose-ketose-isomerase (rxn00777_c0), EC 5.3.1.6
   ribose-5-phosphate <-> D-Ribulose5-phosphate  (cytosol)
   Genes: XFHB_RS05660

3. D-Ribulose-5-phosphate 3-epimerase (rxn01116_c0), EC 5.1.3.1
   D-Ribulose5-phosphate <-> D-Xylulose5-phosphate  (cytosol)
   Genes: XFHB_RS00910

4. Sedoheptulose-7-phosphate:D-glyceraldehyde-3-phosphate glycolaldehyde transferase (rxn01200_c0), EC 2.2.1.1
   Glyceraldehyde3-phosphate + Sedoheptulose7-phosphate <-> ribose-5-phosphate + D-Xylulose5-phosphate  (cytosol)
   Genes: XFHB_RS06025

5. ATP:D-ribose-5-phosphate diphosphotransferase (rxn00770_c0), EC 2.7.6.1
   ATP + ribose-5-phosphate <-> AMP + H+ + PRPP  (cytosol)
   Genes: XFHB_RS13120

6. Deoxyribokinase (rxn01987_c0), EC 2.7.1.15
   ADP + H+ + deoxyribose-5-phosphate <-> ATP + Thyminose  (cytosol)
   Genes: XFHB_RS01595

7. beta-D-Glucose-6-phosphate:NADP+ 1-oxoreductase (rxn01975_c0), EC 1.1.1.49
   NADP + beta-D-Glucose 6-phosphate <-> NADPH + H+ + 6-phospho-D-glucono-1-5-lactone  (cytosol)
   Genes: XFHB_RS10830

8. 6-Phospho-D-glucono-1,5-lactone lactonohydrolase (rxn01476_c0), EC 3.1.1.31
   H2O + 6-phospho-D-glucono-1-5-lactone -> H+ + 6-Phospho-D-gluconate  (cytosol)
   Genes: XFHB_RS10840

9. 6-Phospho-D-gluconate hydro-lyase(2-dehydro-3-deoxy-6-phospho-D-gluconate-forming) (rxn01477_c0), EC 4.2.1.12
   6-Phospho-D-gluconate -> H2O + 2-Keto-3-deoxy-6-phosphogluconate  (cytosol)
   Genes: XFHB_RS10845

10. 2-dehydro-3-deoxy-D-gluconate-6-phosphate D-glyceraldehyde-3-phosphate-lyase (rxn03884_c0), EC 4.1.2.-, 4.1.2.14
   2-Keto-3-deoxy-6-phosphogluconate <-> Pyruvate + Glyceraldehyde3-phosphate  (cytosol)
   Genes: XFHB_RS10850

11. D-Glucono-1,5-lactone lactonohydrolase (rxn01107_c0), EC 3.1.1.17
   H2O + Gluconolactone -> H+ + GLCN  (cytosol)
   Genes: XFHB_RS09760

Genes: XFHB_RS10850, XFHB_RS05660, XFHB_RS01595, XFHB_RS10845, XFHB_RS00910, XFHB_RS10840, XFHB_RS13120, XFHB_RS06025, XFHB_RS10830, XFHB_RS09760